A KEGG organism pathway
Organism: Burkholderia sp. FERM BP-3421 (Prokaryotes > Bacteria > Betaproteobacteria > Burkholderia)
The steps and any description are KEGG's general ones. This genome's genes are matched to them by orthology.
Only part of this genome's gene assignments is listed here.

Genes:
- htpG (Bsp3421_004974): molecular chaperone HtpG [K04079]
- Bsp3421_005917: Hsp20/alpha crystallin family protein [K13993]

The pathway described above: Protein processing in endoplasmic reticulum - Burkholderia sp. FERM BP-3421
KEGG pathway burf04141
Class: Genetic Information Processing > Folding, sorting and degradation
